One subsystem of HepG2 (SysBioChalmers/EnzymeConstrained_humanModels), a genome-scale metabolic model of an organism or community that the file does not name: 1592 reactions and 325 genes (part 3 of 7).

- asparagine [cytosol] + threonine [extracellular] <-> asparagine [extracellular] + threonine [cytosol]. HMR_5569, encoded by SLC7A5.
- asparagine [cytosol] + homoserine [extracellular] <-> asparagine [extracellular] + homoserine [cytosol]. HMR_5570, encoded by SLC7A5.
- asparagine [cytosol] + isoleucine [extracellular] <-> asparagine [extracellular] + isoleucine [cytosol]. HMR_5571, encoded by SLC7A5.
- asparagine [extracellular] + glycine [cytosol] + Na+ [extracellular] -> asparagine [cytosol] + glycine [extracellular] + Na+ [cytosol]. HMR_5752, encoded by SLC7A6.
- asparagine [cytosol] + glycine [extracellular] + Na+ [extracellular] -> asparagine [extracellular] + glycine [cytosol] + Na+ [cytosol]. HMR_5597, encoded by SLC7A6 or SLC7A5.
- asparagine [extracellular] + glutamine [cytosol] + Na+ [extracellular] -> asparagine [cytosol] + glutamine [extracellular] + Na+ [cytosol]. HMR_5754, encoded by SLC7A6 or SLC1A5.
- asparagine [cytosol] + glutamine [extracellular] + Na+ [extracellular] -> asparagine [extracellular] + glutamine [cytosol] + Na+ [cytosol]. HMR_5627, encoded by SLC7A6 or SLC1A5.
- asparagine [extracellular] + Na+ [extracellular] + serine [cytosol] -> asparagine [cytosol] + Na+ [cytosol] + serine [extracellular]. HMR_5755, encoded by SLC7A6 or SLC1A5.
- asparagine [cytosol] + Na+ [extracellular] + serine [extracellular] -> asparagine [extracellular] + Na+ [cytosol] + serine [cytosol]. HMR_5642, encoded by SLC7A6 or SLC1A5.
- asparagine [extracellular] + methionine [cytosol] + Na+ [extracellular] -> asparagine [cytosol] + methionine [extracellular] + Na+ [cytosol]. HMR_5756, encoded by SLC7A6.
- asparagine [cytosol] + methionine [extracellular] + Na+ [extracellular] -> asparagine [extracellular] + methionine [cytosol] + Na+ [cytosol]. HMR_5657, encoded by SLC7A6 or SLC7A5.
- asparagine [extracellular] + Na+ [extracellular] + tryptophan [cytosol] -> asparagine [cytosol] + Na+ [cytosol] + tryptophan [extracellular]. HMR_5757, encoded by SLC7A6.
- asparagine [cytosol] + Na+ [extracellular] + tryptophan [extracellular] -> asparagine [extracellular] + Na+ [cytosol] + tryptophan [cytosol]. HMR_5672, encoded by SLC7A6 or SLC7A5.
- asparagine [extracellular] + Na+ [extracellular] + phenylalanine [cytosol] -> asparagine [cytosol] + Na+ [cytosol] + phenylalanine [extracellular]. HMR_5758, encoded by SLC7A6.
- asparagine [cytosol] + Na+ [extracellular] + phenylalanine [extracellular] -> asparagine [extracellular] + Na+ [cytosol] + phenylalanine [cytosol]. HMR_5687, encoded by SLC7A6.
- asparagine [extracellular] + Na+ [extracellular] + tyrosine [cytosol] -> asparagine [cytosol] + Na+ [cytosol] + tyrosine [extracellular]. HMR_5759, encoded by SLC7A6.
- asparagine [cytosol] + Na+ [extracellular] + tyrosine [extracellular] -> asparagine [extracellular] + Na+ [cytosol] + tyrosine [cytosol]. HMR_5702, encoded by SLC7A6.
- asparagine [extracellular] + cysteine [cytosol] + Na+ [extracellular] -> asparagine [cytosol] + cysteine [extracellular] + Na+ [cytosol]. HMR_5760, encoded by SLC7A6 or SLC1A5.
- asparagine [cytosol] + cysteine [extracellular] + Na+ [extracellular] -> asparagine [extracellular] + cysteine [cytosol] + Na+ [cytosol]. HMR_5717, encoded by SLC7A6 or SLC1A5 or SLC1A4.
- asparagine [extracellular] + leucine [cytosol] + Na+ [extracellular] -> asparagine [cytosol] + leucine [extracellular] + Na+ [cytosol]. HMR_5761, encoded by SLC7A6.
- asparagine [cytosol] + leucine [extracellular] + Na+ [extracellular] -> asparagine [extracellular] + leucine [cytosol] + Na+ [cytosol]. HMR_5732, encoded by SLC7A6.
- asparagine [extracellular] + Na+ [extracellular] + proline [cytosol] -> asparagine [cytosol] + Na+ [cytosol] + proline [extracellular]. HMR_5762, encoded by SLC7A6.
- asparagine [cytosol] + Na+ [extracellular] + proline [extracellular] -> asparagine [extracellular] + Na+ [cytosol] + proline [cytosol]. HMR_5747, encoded by SLC7A6.
- asparagine [extracellular] + Na+ [extracellular] + valine [cytosol] -> asparagine [cytosol] + Na+ [cytosol] + valine [extracellular]. HMR_5763, encoded by SLC7A6.
- asparagine [cytosol] + Na+ [extracellular] + valine [extracellular] -> asparagine [extracellular] + Na+ [cytosol] + valine [cytosol]. HMR_5778, encoded by SLC7A6.
- asparagine [extracellular] + Na+ [extracellular] + threonine [cytosol] -> asparagine [cytosol] + Na+ [cytosol] + threonine [extracellular]. HMR_5764, encoded by SLC7A6 or SLC1A5.
- asparagine [cytosol] + Na+ [extracellular] + threonine [extracellular] -> asparagine [extracellular] + Na+ [cytosol] + threonine [cytosol]. HMR_5793, encoded by SLC7A6 or SLC1A5.
- asparagine [extracellular] + homoserine [cytosol] + Na+ [extracellular] -> asparagine [cytosol] + homoserine [extracellular] + Na+ [cytosol]. HMR_5765, encoded by SLC7A6.
- asparagine [cytosol] + homoserine [extracellular] + Na+ [extracellular] -> asparagine [extracellular] + homoserine [cytosol] + Na+ [cytosol]. HMR_5808, encoded by SLC7A6.
- asparagine [extracellular] + isoleucine [cytosol] + Na+ [extracellular] -> asparagine [cytosol] + isoleucine [extracellular] + Na+ [cytosol]. HMR_5766, encoded by SLC7A6.
- asparagine [cytosol] + isoleucine [extracellular] + Na+ [extracellular] -> asparagine [extracellular] + isoleucine [cytosol] + Na+ [cytosol]. HMR_5823, encoded by SLC7A6.
- asparagine [extracellular] + lysine [cytosol] + Na+ [extracellular] -> asparagine [cytosol] + lysine [extracellular] + Na+ [cytosol]. HMR_5882, encoded by SLC7A6.
- asparagine [cytosol] + lysine [extracellular] -> asparagine [extracellular] + lysine [cytosol]. HMR_5918, encoded by SLC7A9 or SLC7A6 or SLC3A1.
- asparagine [extracellular] + Na+ [extracellular] + ornithine [cytosol] -> asparagine [cytosol] + Na+ [cytosol] + ornithine [extracellular]. HMR_5884, encoded by SLC7A6.
- asparagine [cytosol] + ornithine [extracellular] -> asparagine [extracellular] + ornithine [cytosol]. HMR_5950, encoded by SLC7A9 or SLC7A6 or SLC3A1.
- asparagine [extracellular] + histidine [cytosol] + Na+ [extracellular] -> asparagine [cytosol] + histidine [extracellular] + Na+ [cytosol]. HMR_5885, encoded by SLC7A6.
- asparagine [cytosol] + histidine [extracellular] -> asparagine [extracellular] + histidine [cytosol]. HMR_5966, encoded by SLC7A9 or SLC7A6 or SLC3A1.
- asparagine [extracellular] + citrulline [cytosol] + Na+ [extracellular] -> asparagine [cytosol] + citrulline [extracellular] + Na+ [cytosol]. HMR_5886, encoded by SLC7A6.
- asparagine [cytosol] + citrulline [extracellular] -> asparagine [extracellular] + citrulline [cytosol]. HMR_5982, encoded by SLC7A9 or SLC7A6 or SLC3A1.
- asparagine [extracellular] + H+ [cytosol] + Na+ [extracellular] -> asparagine [cytosol] + H+ [extracellular] + Na+ [cytosol]. HMR_6382, encoded by SLC38A5 or ENSG00000087916 or SLC38A1 or SLC38A2 or SLC38A4.
- citrulline [cytosol] + histidine [extracellular] <-> citrulline [extracellular] + histidine [cytosol]. HMR_5586, encoded by SLC7A6 or SLC7A5.
- citrulline [extracellular] + glycine [cytosol] -> citrulline [cytosol] + glycine [extracellular]. HMR_5971, encoded by SLC7A9 or SLC7A6 or SLC3A1.
- citrulline [cytosol] + glycine [extracellular] + Na+ [extracellular] -> citrulline [extracellular] + glycine [cytosol] + Na+ [cytosol]. HMR_5831, encoded by SLC7A6.
- citrulline [extracellular] + glutamine [cytosol] -> citrulline [cytosol] + glutamine [extracellular]. HMR_5973, encoded by SLC7A9 or SLC7A6 or SLC3A1.
- citrulline [cytosol] + glutamine [extracellular] + Na+ [extracellular] -> citrulline [extracellular] + glutamine [cytosol] + Na+ [cytosol]. HMR_5841, encoded by SLC7A6.
- citrulline [extracellular] + serine [cytosol] -> citrulline [cytosol] + serine [extracellular]. HMR_5974, encoded by SLC7A9 or SLC7A6 or SLC3A1.
- citrulline [cytosol] + Na+ [extracellular] + serine [extracellular] -> citrulline [extracellular] + Na+ [cytosol] + serine [cytosol]. HMR_5846, encoded by SLC7A6.
- citrulline [extracellular] + methionine [cytosol] -> citrulline [cytosol] + methionine [extracellular]. HMR_5975, encoded by SLC7A9 or SLC7A6 or SLC3A1.
- citrulline [cytosol] + methionine [extracellular] + Na+ [extracellular] -> citrulline [extracellular] + methionine [cytosol] + Na+ [cytosol]. HMR_5851, encoded by SLC7A6.
- citrulline [extracellular] + tryptophan [cytosol] -> citrulline [cytosol] + tryptophan [extracellular]. HMR_5976, encoded by SLC7A9 or SLC7A6 or SLC3A1.
- citrulline [cytosol] + Na+ [extracellular] + tryptophan [extracellular] -> citrulline [extracellular] + Na+ [cytosol] + tryptophan [cytosol]. HMR_5856, encoded by SLC7A6.
- citrulline [extracellular] + phenylalanine [cytosol] -> citrulline [cytosol] + phenylalanine [extracellular]. HMR_5977, encoded by SLC7A9 or SLC7A6 or SLC3A1.
- citrulline [cytosol] + Na+ [extracellular] + phenylalanine [extracellular] -> citrulline [extracellular] + Na+ [cytosol] + phenylalanine [cytosol]. HMR_5861, encoded by SLC7A6.
- citrulline [extracellular] + tyrosine [cytosol] -> citrulline [cytosol] + tyrosine [extracellular]. HMR_5978, encoded by SLC7A9 or SLC7A6 or SLC3A1.
- citrulline [cytosol] + Na+ [extracellular] + tyrosine [extracellular] -> citrulline [extracellular] + Na+ [cytosol] + tyrosine [cytosol]. HMR_5866, encoded by SLC7A6.
- citrulline [extracellular] + cysteine [cytosol] -> citrulline [cytosol] + cysteine [extracellular]. HMR_5979, encoded by SLC7A9 or SLC7A6 or SLC3A1.
- citrulline [cytosol] + cysteine [extracellular] + Na+ [extracellular] -> citrulline [extracellular] + cysteine [cytosol] + Na+ [cytosol]. HMR_5871, encoded by SLC7A6.
- citrulline [extracellular] + leucine [cytosol] -> citrulline [cytosol] + leucine [extracellular]. HMR_5980, encoded by SLC7A9 or SLC7A6 or SLC3A1.
- citrulline [cytosol] + leucine [extracellular] + Na+ [extracellular] -> citrulline [extracellular] + leucine [cytosol] + Na+ [cytosol]. HMR_5876, encoded by SLC7A6.
- citrulline [extracellular] + proline [cytosol] -> citrulline [cytosol] + proline [extracellular]. HMR_5981, encoded by SLC7A9 or SLC7A6 or SLC3A1.
- citrulline [cytosol] + Na+ [extracellular] + proline [extracellular] -> citrulline [extracellular] + Na+ [cytosol] + proline [cytosol]. HMR_5881, encoded by SLC7A6.
- citrulline [extracellular] + valine [cytosol] -> citrulline [cytosol] + valine [extracellular]. HMR_5983, encoded by SLC7A9 or SLC7A6 or SLC3A1.
- citrulline [cytosol] + Na+ [extracellular] + valine [extracellular] -> citrulline [extracellular] + Na+ [cytosol] + valine [cytosol]. HMR_5891, encoded by SLC7A6.
- citrulline [extracellular] + threonine [cytosol] -> citrulline [cytosol] + threonine [extracellular]. HMR_5984, encoded by SLC7A9 or SLC7A6 or SLC3A1.
- citrulline [cytosol] + Na+ [extracellular] + threonine [extracellular] -> citrulline [extracellular] + Na+ [cytosol] + threonine [cytosol]. HMR_5896, encoded by SLC7A6.
- citrulline [extracellular] + homoserine [cytosol] -> citrulline [cytosol] + homoserine [extracellular]. HMR_5985, encoded by SLC7A9 or SLC7A6 or SLC3A1.
- citrulline [cytosol] + homoserine [extracellular] + Na+ [extracellular] -> citrulline [extracellular] + homoserine [cytosol] + Na+ [cytosol]. HMR_5901, encoded by SLC7A6.
- citrulline [extracellular] + isoleucine [cytosol] -> citrulline [cytosol] + isoleucine [extracellular]. HMR_5986, encoded by SLC7A9 or SLC7A6 or SLC3A1.
- citrulline [cytosol] + isoleucine [extracellular] + Na+ [extracellular] -> citrulline [extracellular] + isoleucine [cytosol] + Na+ [cytosol]. HMR_5906, encoded by SLC7A6.
- glutamine [cytosol] + isoleucine [extracellular] <-> glutamine [extracellular] + isoleucine [cytosol]. HMR_5499, encoded by SLC7A5.
- glutamine [cytosol] + leucine [extracellular] <-> glutamine [extracellular] + leucine [cytosol]. HMR_5493, encoded by SLC7A5.
- glutamine [cytosol] + proline [extracellular] <-> glutamine [extracellular] + proline [cytosol]. HMR_5494, encoded by SLC7A5.
- glutamine [cytosol] + valine [extracellular] <-> glutamine [extracellular] + valine [cytosol]. HMR_5496, encoded by SLC7A5.
- glutamine [cytosol] + threonine [extracellular] <-> glutamine [extracellular] + threonine [cytosol]. HMR_5497, encoded by SLC7A5 or SLC7A10 or SLC3A2.
- glutamine [cytosol] + homoserine [extracellular] <-> glutamine [extracellular] + homoserine [cytosol]. HMR_5498, encoded by SLC7A5.
- glutamine [extracellular] + glycine [cytosol] + Na+ [extracellular] -> glutamine [cytosol] + glycine [extracellular] + Na+ [cytosol]. HMR_5617, encoded by SLC7A6 or SLC7A5.
- glutamine [cytosol] + glycine [extracellular] + Na+ [extracellular] -> glutamine [extracellular] + glycine [cytosol] + Na+ [cytosol]. HMR_5588, encoded by SLC7A6 or SLC7A5.
- glutamine [extracellular] + Na+ [extracellular] + serine [cytosol] -> glutamine [cytosol] + Na+ [cytosol] + serine [extracellular]. HMR_5619, encoded by SLC7A6 or SLC1A5.
- glutamine [cytosol] + Na+ [extracellular] + serine [extracellular] -> glutamine [extracellular] + Na+ [cytosol] + serine [cytosol]. HMR_5634, encoded by SLC7A6 or SLC1A5.
- glutamine [extracellular] + methionine [cytosol] + Na+ [extracellular] -> glutamine [cytosol] + methionine [extracellular] + Na+ [cytosol]. HMR_5620, encoded by SLC7A6 or SLC7A5.
- glutamine [cytosol] + methionine [extracellular] + Na+ [extracellular] -> glutamine [extracellular] + methionine [cytosol] + Na+ [cytosol]. HMR_5649, encoded by SLC7A6 or SLC7A5.
- glutamine [extracellular] + Na+ [extracellular] + tryptophan [cytosol] -> glutamine [cytosol] + Na+ [cytosol] + tryptophan [extracellular]. HMR_5621, encoded by SLC7A6 or SLC7A5.
- glutamine [cytosol] + Na+ [extracellular] + tryptophan [extracellular] -> glutamine [extracellular] + Na+ [cytosol] + tryptophan [cytosol]. HMR_5664, encoded by SLC7A6 or SLC7A5.
- glutamine [extracellular] + Na+ [extracellular] + phenylalanine [cytosol] -> glutamine [cytosol] + Na+ [cytosol] + phenylalanine [extracellular]. HMR_5622, encoded by SLC7A6 or SLC7A5.
- glutamine [cytosol] + Na+ [extracellular] + phenylalanine [extracellular] -> glutamine [extracellular] + Na+ [cytosol] + phenylalanine [cytosol]. HMR_5679, encoded by SLC7A6.
- glutamine [extracellular] + Na+ [extracellular] + tyrosine [cytosol] -> glutamine [cytosol] + Na+ [cytosol] + tyrosine [extracellular]. HMR_5623, encoded by SLC7A6 or SLC7A5.
- glutamine [cytosol] + Na+ [extracellular] + tyrosine [extracellular] -> glutamine [extracellular] + Na+ [cytosol] + tyrosine [cytosol]. HMR_5694, encoded by SLC7A6.
- cysteine [cytosol] + glutamine [extracellular] + Na+ [extracellular] -> cysteine [extracellular] + glutamine [cytosol] + Na+ [cytosol]. HMR_5624, encoded by SLC7A6 or SLC1A5.
- cysteine [cytosol] + valine [extracellular] <-> cysteine [extracellular] + valine [cytosol]. HMR_5553, encoded by SLC7A5.
- cysteine [cytosol] + threonine [extracellular] <-> cysteine [extracellular] + threonine [cytosol]. HMR_5554, encoded by SLC7A5.
- cysteine [cytosol] + homoserine [extracellular] <-> cysteine [extracellular] + homoserine [cytosol]. HMR_5555, encoded by SLC7A5.
- cysteine [cytosol] + isoleucine [extracellular] <-> cysteine [extracellular] + isoleucine [cytosol]. HMR_5556, encoded by SLC7A5.
- cysteine [extracellular] + glycine [cytosol] + Na+ [extracellular] -> cysteine [cytosol] + glycine [extracellular] + Na+ [cytosol]. HMR_5707, encoded by SLC7A6.
- cysteine [cytosol] + glycine [extracellular] + Na+ [extracellular] -> cysteine [extracellular] + glycine [cytosol] + Na+ [cytosol]. HMR_5594, encoded by SLC7A6 or SLC7A5.
- cysteine [extracellular] + glutamine [cytosol] + Na+ [extracellular] -> cysteine [cytosol] + glutamine [extracellular] + Na+ [cytosol]. HMR_5709, encoded by SLC7A6 or SLC1A5 or SLC1A4.
- cysteine [cytosol] + Na+ [extracellular] + serine [extracellular] -> cysteine [extracellular] + Na+ [cytosol] + serine [cytosol]. HMR_5639, encoded by SLC7A6 or SLC1A5 or SLC1A4.
- cysteine [extracellular] + Na+ [extracellular] + serine [cytosol] -> cysteine [cytosol] + Na+ [cytosol] + serine [extracellular]. HMR_5710, encoded by SLC7A6 or SLC1A5 or SLC1A4.
- cysteine [cytosol] + methionine [extracellular] + Na+ [extracellular] -> cysteine [extracellular] + methionine [cytosol] + Na+ [cytosol]. HMR_5654, encoded by SLC7A6 or SLC7A5.
- cysteine [extracellular] + methionine [cytosol] + Na+ [extracellular] -> cysteine [cytosol] + methionine [extracellular] + Na+ [cytosol]. HMR_5711, encoded by SLC7A6.
- cysteine [cytosol] + Na+ [extracellular] + tryptophan [extracellular] -> cysteine [extracellular] + Na+ [cytosol] + tryptophan [cytosol]. HMR_5669, encoded by SLC7A6 or SLC7A5.
- cysteine [extracellular] + Na+ [extracellular] + tryptophan [cytosol] -> cysteine [cytosol] + Na+ [cytosol] + tryptophan [extracellular]. HMR_5712, encoded by SLC7A6.
- cysteine [cytosol] + Na+ [extracellular] + phenylalanine [extracellular] -> cysteine [extracellular] + Na+ [cytosol] + phenylalanine [cytosol]. HMR_5684, encoded by SLC7A6.
- cysteine [extracellular] + Na+ [extracellular] + phenylalanine [cytosol] -> cysteine [cytosol] + Na+ [cytosol] + phenylalanine [extracellular]. HMR_5713, encoded by SLC7A6.
- cysteine [cytosol] + Na+ [extracellular] + tyrosine [extracellular] -> cysteine [extracellular] + Na+ [cytosol] + tyrosine [cytosol]. HMR_5699, encoded by SLC7A6.
- cysteine [extracellular] + Na+ [extracellular] + tyrosine [cytosol] -> cysteine [cytosol] + Na+ [cytosol] + tyrosine [extracellular]. HMR_5714, encoded by SLC7A6.
- cysteine [cytosol] + leucine [extracellular] + Na+ [extracellular] -> cysteine [extracellular] + leucine [cytosol] + Na+ [cytosol]. HMR_5730, encoded by SLC7A6.
- cysteine [extracellular] + leucine [cytosol] + Na+ [extracellular] -> cysteine [cytosol] + leucine [extracellular] + Na+ [cytosol]. HMR_5715, encoded by SLC7A6.
- cysteine [cytosol] + Na+ [extracellular] + proline [extracellular] -> cysteine [extracellular] + Na+ [cytosol] + proline [cytosol]. HMR_5745, encoded by SLC7A6.
- cysteine [extracellular] + Na+ [extracellular] + proline [cytosol] -> cysteine [cytosol] + Na+ [cytosol] + proline [extracellular]. HMR_5716, encoded by SLC7A6.
- cysteine [cytosol] + Na+ [extracellular] + valine [extracellular] -> cysteine [extracellular] + Na+ [cytosol] + valine [cytosol]. HMR_5775, encoded by SLC7A6.
- cysteine [extracellular] + Na+ [extracellular] + valine [cytosol] -> cysteine [cytosol] + Na+ [cytosol] + valine [extracellular]. HMR_5718, encoded by SLC7A6.
- cysteine [cytosol] + Na+ [extracellular] + threonine [extracellular] -> cysteine [extracellular] + Na+ [cytosol] + threonine [cytosol]. HMR_5790, encoded by SLC7A6 or SLC1A5 or SLC1A4.
- cysteine [extracellular] + Na+ [extracellular] + threonine [cytosol] -> cysteine [cytosol] + Na+ [cytosol] + threonine [extracellular]. HMR_5719, encoded by SLC7A6 or SLC1A5 or SLC1A4 or SLC7A11.
- cysteine [cytosol] + homoserine [extracellular] + Na+ [extracellular] -> cysteine [extracellular] + homoserine [cytosol] + Na+ [cytosol]. HMR_5805, encoded by SLC7A6.
- cysteine [extracellular] + homoserine [cytosol] + Na+ [extracellular] -> cysteine [cytosol] + homoserine [extracellular] + Na+ [cytosol]. HMR_5720, encoded by SLC7A6.
- cysteine [cytosol] + isoleucine [extracellular] + Na+ [extracellular] -> cysteine [extracellular] + isoleucine [cytosol] + Na+ [cytosol]. HMR_5820, encoded by SLC7A6.
- cysteine [extracellular] + isoleucine [cytosol] + Na+ [extracellular] -> cysteine [cytosol] + isoleucine [extracellular] + Na+ [cytosol]. HMR_5721, encoded by SLC7A6.
- cysteine [cytosol] + lysine [extracellular] -> cysteine [extracellular] + lysine [cytosol]. HMR_5915, encoded by SLC7A9 or SLC7A6 or SLC3A1.
- cysteine [extracellular] + lysine [cytosol] + Na+ [extracellular] -> cysteine [cytosol] + lysine [extracellular] + Na+ [cytosol]. HMR_5867, encoded by SLC7A6.
- cysteine [cytosol] + ornithine [extracellular] -> cysteine [extracellular] + ornithine [cytosol]. HMR_5947, encoded by SLC7A9 or SLC7A6 or SLC3A1.
- cysteine [extracellular] + Na+ [extracellular] + ornithine [cytosol] -> cysteine [cytosol] + Na+ [cytosol] + ornithine [extracellular]. HMR_5869, encoded by SLC7A6.
- cysteine [cytosol] + histidine [extracellular] -> cysteine [extracellular] + histidine [cytosol]. HMR_5963, encoded by SLC7A9 or SLC7A6 or SLC3A1.
- cysteine [extracellular] + histidine [cytosol] + Na+ [extracellular] -> cysteine [cytosol] + histidine [extracellular] + Na+ [cytosol]. HMR_5870, encoded by SLC7A6.
- histidine [cytosol] <-> histidine [extracellular]. HMR_5070, encoded by SLC7A2 or SLC7A8 or SLC7A5 or SLC36A1 or SLC7A1 or SLC43A1 or SLC7A7 or SLC7A3 or SLC43A2 or SLC3A2.
- histidine [extracellular] + Na+ [extracellular] -> histidine [cytosol] + Na+ [cytosol]. HMR_5333, encoded by ENSG00000087916 or SLC38A2 or SLC38A4.
- histidine [cytosol] + lysine [extracellular] <-> histidine [extracellular] + lysine [cytosol]. HMR_5580, encoded by SLC7A6 or SLC7A5.
- H+ [cytosol] + histidine [extracellular] + 2 Na+ [extracellular] -> H+ [extracellular] + histidine [cytosol] + 2 Na+ [cytosol]. HMR_5335, encoded by SLC38A3.
- histidine [cytosol] + ornithine [extracellular] <-> histidine [extracellular] + ornithine [cytosol]. HMR_5585, encoded by SLC7A6 or SLC7A5.
- glycine [cytosol] + histidine [extracellular] -> glycine [extracellular] + histidine [cytosol]. HMR_5955, encoded by SLC7A9 or SLC7A6 or SLC3A1.
- glycine [extracellular] + Na+ [extracellular] -> glycine [cytosol] + Na+ [cytosol]. HMR_5320, encoded by ENSG00000087916 or SLC38A1 or SLC38A2 or SLC38A4 or SLC6A19.
- glycine [cytosol] + serine [extracellular] <-> glycine [extracellular] + serine [cytosol]. HMR_5460, encoded by SLC7A5 or SLC7A10 or SLC3A2.
- chloride [extracellular] + glycine [extracellular] + 3 Na+ [extracellular] -> chloride [cytosol] + glycine [cytosol] + 3 Na+ [cytosol]. HMR_5457, encoded by SLC6A5.
- glycine [cytosol] + methionine [extracellular] <-> glycine [extracellular] + methionine [cytosol]. HMR_5461, encoded by SLC7A5.
- glycine [cytosol] + tryptophan [extracellular] <-> glycine [extracellular] + tryptophan [cytosol]. HMR_5462, encoded by SLC7A5.
- glycine [cytosol] + phenylalanine [extracellular] <-> glycine [extracellular] + phenylalanine [cytosol]. HMR_5463, encoded by SLC7A5.
- glycine [cytosol] + tyrosine [extracellular] <-> glycine [extracellular] + tyrosine [cytosol]. HMR_5464, encoded by SLC7A5.
- glycine [cytosol] + leucine [extracellular] <-> glycine [extracellular] + leucine [cytosol]. HMR_5466, encoded by SLC7A5.
- glycine [cytosol] + proline [extracellular] <-> glycine [extracellular] + proline [cytosol]. HMR_5467, encoded by SLC7A5.
- glycine [cytosol] + valine [extracellular] <-> glycine [extracellular] + valine [cytosol]. HMR_5469, encoded by SLC7A5.
- glycine [cytosol] + threonine [extracellular] <-> glycine [extracellular] + threonine [cytosol]. HMR_5470, encoded by SLC7A5 or SLC7A10 or SLC3A2.
- glycine [cytosol] + homoserine [extracellular] <-> glycine [extracellular] + homoserine [cytosol]. HMR_5471, encoded by SLC7A5.
- glycine [extracellular] + Na+ [extracellular] + serine [cytosol] -> glycine [cytosol] + Na+ [cytosol] + serine [extracellular]. HMR_5589, encoded by SLC7A6 or SLC7A5.
- glycine [cytosol] + Na+ [extracellular] + serine [extracellular] -> glycine [extracellular] + Na+ [cytosol] + serine [cytosol]. HMR_5632, encoded by SLC7A6 or SLC7A5.
- glycine [extracellular] + methionine [cytosol] + Na+ [extracellular] -> glycine [cytosol] + methionine [extracellular] + Na+ [cytosol]. HMR_5590, encoded by SLC7A6 or SLC7A5.
- glycine [cytosol] + methionine [extracellular] + Na+ [extracellular] -> glycine [extracellular] + methionine [cytosol] + Na+ [cytosol]. HMR_5647, encoded by SLC7A6 or SLC7A5.
- glycine [extracellular] + Na+ [extracellular] + tryptophan [cytosol] -> glycine [cytosol] + Na+ [cytosol] + tryptophan [extracellular]. HMR_5591, encoded by SLC7A6 or SLC7A5.
- glycine [cytosol] + Na+ [extracellular] + tryptophan [extracellular] -> glycine [extracellular] + Na+ [cytosol] + tryptophan [cytosol]. HMR_5662, encoded by SLC7A6 or SLC7A5.
- glycine [extracellular] + Na+ [extracellular] + phenylalanine [cytosol] -> glycine [cytosol] + Na+ [cytosol] + phenylalanine [extracellular]. HMR_5592, encoded by SLC7A6 or SLC7A5.
- glycine [cytosol] + Na+ [extracellular] + phenylalanine [extracellular] -> glycine [extracellular] + Na+ [cytosol] + phenylalanine [cytosol]. HMR_5677, encoded by SLC7A6.
- glycine [extracellular] + Na+ [extracellular] + tyrosine [cytosol] -> glycine [cytosol] + Na+ [cytosol] + tyrosine [extracellular]. HMR_5593, encoded by SLC7A6 or SLC7A5.
- glycine [cytosol] + Na+ [extracellular] + tyrosine [extracellular] -> glycine [extracellular] + Na+ [cytosol] + tyrosine [cytosol]. HMR_5692, encoded by SLC7A6.
- glycine [extracellular] + leucine [cytosol] + Na+ [extracellular] -> glycine [cytosol] + leucine [extracellular] + Na+ [cytosol]. HMR_5595, encoded by SLC7A6 or SLC7A5.
- glycine [cytosol] + leucine [extracellular] + Na+ [extracellular] -> glycine [extracellular] + leucine [cytosol] + Na+ [cytosol]. HMR_5722, encoded by SLC7A6.
- glycine [extracellular] + Na+ [extracellular] + proline [cytosol] -> glycine [cytosol] + Na+ [cytosol] + proline [extracellular]. HMR_5596, encoded by SLC7A6 or SLC7A5.
- glycine [cytosol] + Na+ [extracellular] + proline [extracellular] -> glycine [extracellular] + Na+ [cytosol] + proline [cytosol]. HMR_5737, encoded by SLC7A6.
- glycine [extracellular] + Na+ [extracellular] + valine [cytosol] -> glycine [cytosol] + Na+ [cytosol] + valine [extracellular]. HMR_5598, encoded by SLC7A6 or SLC7A5.
- glycine [cytosol] + Na+ [extracellular] + valine [extracellular] -> glycine [extracellular] + Na+ [cytosol] + valine [cytosol]. HMR_5767, encoded by SLC7A6.
- glycine [extracellular] + Na+ [extracellular] + threonine [cytosol] -> glycine [cytosol] + Na+ [cytosol] + threonine [extracellular]. HMR_5599, encoded by SLC7A6 or SLC7A5.
- glycine [cytosol] + Na+ [extracellular] + threonine [extracellular] -> glycine [extracellular] + Na+ [cytosol] + threonine [cytosol]. HMR_5782, encoded by SLC7A6.
- glycine [extracellular] + homoserine [cytosol] + Na+ [extracellular] -> glycine [cytosol] + homoserine [extracellular] + Na+ [cytosol]. HMR_5600, encoded by SLC7A6 or SLC7A5.
- glycine [cytosol] + homoserine [extracellular] + Na+ [extracellular] -> glycine [extracellular] + homoserine [cytosol] + Na+ [cytosol]. HMR_5797, encoded by SLC7A6.
- glycine [extracellular] + isoleucine [cytosol] + Na+ [extracellular] -> glycine [cytosol] + isoleucine [extracellular] + Na+ [cytosol]. HMR_5601, encoded by SLC7A6 or SLC7A5.
- glycine [cytosol] + isoleucine [extracellular] + Na+ [extracellular] -> glycine [extracellular] + isoleucine [cytosol] + Na+ [cytosol]. HMR_5812, encoded by SLC7A6.
- glycine [extracellular] + lysine [cytosol] + Na+ [extracellular] -> glycine [cytosol] + lysine [extracellular] + Na+ [cytosol]. HMR_5827, encoded by SLC7A6.
- glycine [cytosol] + lysine [extracellular] -> glycine [extracellular] + lysine [cytosol]. HMR_5907, encoded by SLC7A9 or SLC7A6 or SLC3A1.
- glycine [extracellular] + Na+ [extracellular] + ornithine [cytosol] -> glycine [cytosol] + Na+ [cytosol] + ornithine [extracellular]. HMR_5829, encoded by SLC7A6.
- glycine [cytosol] + ornithine [extracellular] -> glycine [extracellular] + ornithine [cytosol]. HMR_5939, encoded by SLC7A9 or SLC7A6 or SLC3A1.
- glycine [extracellular] + histidine [cytosol] + Na+ [extracellular] -> glycine [cytosol] + histidine [extracellular] + Na+ [cytosol]. HMR_5830, encoded by SLC7A6.
- D-alanine [cytosol] + glycine [extracellular] <-> D-alanine [extracellular] + glycine [cytosol]. HMR_7644, encoded by SLC7A10 or SLC3A2.
- D-alanine [cytosol] + glutamine [extracellular] <-> D-alanine [extracellular] + glutamine [cytosol]. HMR_7643, encoded by SLC7A10 or SLC3A2.
- D-alanine [extracellular] + H+ [extracellular] -> D-alanine [cytosol] + H+ [cytosol]. HMR_7645, encoded by SLC36A1.
- D-alanine [extracellular] -> D-alanine [cytosol]. HMR_9190, encoded by SLC7A10 or SLC3A2.
- glutamine [cytosol] + leucine [extracellular] + Na+ [extracellular] -> glutamine [extracellular] + leucine [cytosol] + Na+ [cytosol]. HMR_5724, encoded by SLC7A6.
- glutamine [extracellular] + leucine [cytosol] + Na+ [extracellular] -> glutamine [cytosol] + leucine [extracellular] + Na+ [cytosol]. HMR_5625, encoded by SLC7A6 or SLC7A5.
- glutamine [cytosol] + Na+ [extracellular] + proline [extracellular] -> glutamine [extracellular] + Na+ [cytosol] + proline [cytosol]. HMR_5739, encoded by SLC7A6.
- glutamine [extracellular] + Na+ [extracellular] + proline [cytosol] -> glutamine [cytosol] + Na+ [cytosol] + proline [extracellular]. HMR_5626, encoded by SLC7A6 or SLC7A5.
- glutamine [cytosol] + Na+ [extracellular] + valine [extracellular] -> glutamine [extracellular] + Na+ [cytosol] + valine [cytosol]. HMR_5769, encoded by SLC7A6.
- glutamine [extracellular] + Na+ [extracellular] + valine [cytosol] -> glutamine [cytosol] + Na+ [cytosol] + valine [extracellular]. HMR_5628, encoded by SLC7A6 or SLC7A5.
- glutamine [cytosol] + Na+ [extracellular] + threonine [extracellular] -> glutamine [extracellular] + Na+ [cytosol] + threonine [cytosol]. HMR_5784, encoded by SLC7A6 or SLC1A5.
- glutamine [extracellular] + Na+ [extracellular] + threonine [cytosol] -> glutamine [cytosol] + Na+ [cytosol] + threonine [extracellular]. HMR_5629, encoded by SLC7A6 or SLC1A5.
- glutamine [cytosol] + homoserine [extracellular] + Na+ [extracellular] -> glutamine [extracellular] + homoserine [cytosol] + Na+ [cytosol]. HMR_5799, encoded by SLC7A6.
- glutamine [extracellular] + homoserine [cytosol] + Na+ [extracellular] -> glutamine [cytosol] + homoserine [extracellular] + Na+ [cytosol]. HMR_5630, encoded by SLC7A6 or SLC7A5.
- glutamine [cytosol] + isoleucine [extracellular] + Na+ [extracellular] -> glutamine [extracellular] + isoleucine [cytosol] + Na+ [cytosol]. HMR_5814, encoded by SLC7A6.
- glutamine [extracellular] + isoleucine [cytosol] + Na+ [extracellular] -> glutamine [cytosol] + isoleucine [extracellular] + Na+ [cytosol]. HMR_5631, encoded by SLC7A6 or SLC7A5.
- glutamine [cytosol] + lysine [extracellular] -> glutamine [extracellular] + lysine [cytosol]. HMR_5909, encoded by SLC7A9 or SLC7A6 or SLC3A1.
- glutamine [extracellular] + lysine [cytosol] + Na+ [extracellular] -> glutamine [cytosol] + lysine [extracellular] + Na+ [cytosol]. HMR_5837, encoded by SLC7A6.
- glutamine [cytosol] + ornithine [extracellular] -> glutamine [extracellular] + ornithine [cytosol]. HMR_5941, encoded by SLC7A9 or SLC7A6 or SLC3A1.
- glutamine [extracellular] + Na+ [extracellular] + ornithine [cytosol] -> glutamine [cytosol] + Na+ [cytosol] + ornithine [extracellular]. HMR_5839, encoded by SLC7A6.
- glutamine [cytosol] + histidine [extracellular] -> glutamine [extracellular] + histidine [cytosol]. HMR_5957, encoded by SLC7A9 or SLC7A6 or SLC3A1.
- glutamine [extracellular] + histidine [cytosol] + Na+ [extracellular] -> glutamine [cytosol] + histidine [extracellular] + Na+ [cytosol]. HMR_5840, encoded by SLC7A6.
- D-serine [cytosol] + glutamine [extracellular] <-> D-serine [extracellular] + glutamine [cytosol]. HMR_8733, encoded by SLC7A10 or SLC3A2.
- D-serine [cytosol] + glycine [extracellular] <-> D-serine [extracellular] + glycine [cytosol]. HMR_8734, encoded by SLC7A10 or SLC3A2.
- D-serine [extracellular] -> D-serine [cytosol]. HMR 9191, encoded by SLC7A10 or SLC3A2.
- ATP [cytosol] + 3 glycine [cytosol] + H2O [cytosol] -> ADP [cytosol] + 3 glycine [extracellular] + Pi [cytosol]. HMR_7737, encoded by SLC32A1.
- glycine [extracellular] + H+ [extracellular] -> glycine [cytosol] + H+ [cytosol]. HMR_6371, encoded by SLC36A1 or SLC36A4 or SLC36A3 or SLC36A2.
- glycine [extracellular] + H+ [cytosol] + Na+ [extracellular] -> glycine [cytosol] + H+ [extracellular] + Na+ [cytosol]. HMR_9606, encoded by SLC38A5.
- chloride [extracellular] + glycine [extracellular] + Na+ [extracellular] -> chloride [cytosol] + glycine [cytosol] + Na+ [cytosol]. HMR_9616, encoded by SLC6A5 or SLC6A9.
- histidine [extracellular] + serine [cytosol] -> histidine [cytosol] + serine [extracellular]. HMR_5958, encoded by SLC7A9 or SLC7A6 or SLC3A1.
- histidine [cytosol] + Na+ [extracellular] + serine [extracellular] -> histidine [extracellular] + Na+ [cytosol] + serine [cytosol]. HMR_5845, encoded by SLC7A6.
- histidine [extracellular] + methionine [cytosol] -> histidine [cytosol] + methionine [extracellular]. HMR_5959, encoded by SLC7A9 or SLC7A6 or SLC3A1.
- histidine [cytosol] + methionine [extracellular] + Na+ [extracellular] -> histidine [extracellular] + methionine [cytosol] + Na+ [cytosol]. HMR_5850, encoded by SLC7A6.
- histidine [extracellular] + tryptophan [cytosol] -> histidine [cytosol] + tryptophan [extracellular]. HMR_5960, encoded by SLC7A9 or SLC7A6 or SLC3A1.
- histidine [cytosol] + Na+ [extracellular] + tryptophan [extracellular] -> histidine [extracellular] + Na+ [cytosol] + tryptophan [cytosol]. HMR_5855, encoded by SLC7A6.
- histidine [extracellular] + phenylalanine [cytosol] -> histidine [cytosol] + phenylalanine [extracellular]. HMR_5961, encoded by SLC7A9 or SLC7A6 or SLC3A1.
- histidine [cytosol] + Na+ [extracellular] + phenylalanine [extracellular] -> histidine [extracellular] + Na+ [cytosol] + phenylalanine [cytosol]. HMR_5860, encoded by SLC7A6.
- histidine [extracellular] + tyrosine [cytosol] -> histidine [cytosol] + tyrosine [extracellular]. HMR_5962, encoded by SLC7A9 or SLC7A6 or SLC3A1.
- histidine [cytosol] + Na+ [extracellular] + tyrosine [extracellular] -> histidine [extracellular] + Na+ [cytosol] + tyrosine [cytosol]. HMR_5865, encoded by SLC7A6.
- histidine [extracellular] + leucine [cytosol] -> histidine [cytosol] + leucine [extracellular]. HMR_5964, encoded by SLC7A9 or SLC7A6 or SLC3A1.
- histidine [cytosol] + leucine [extracellular] + Na+ [extracellular] -> histidine [extracellular] + leucine [cytosol] + Na+ [cytosol]. HMR_5875, encoded by SLC7A6.
- histidine [extracellular] + proline [cytosol] -> histidine [cytosol] + proline [extracellular]. HMR_5965, encoded by SLC7A9 or SLC7A6 or SLC3A1.
- histidine [cytosol] + Na+ [extracellular] + proline [extracellular] -> histidine [extracellular] + Na+ [cytosol] + proline [cytosol]. HMR_5880, encoded by SLC7A6.
- histidine [extracellular] + valine [cytosol] -> histidine [cytosol] + valine [extracellular]. HMR_5967, encoded by SLC7A9 or SLC7A6 or SLC3A1.
- histidine [cytosol] + Na+ [extracellular] + valine [extracellular] -> histidine [extracellular] + Na+ [cytosol] + valine [cytosol]. HMR_5890, encoded by SLC7A6.
- histidine [extracellular] + threonine [cytosol] -> histidine [cytosol] + threonine [extracellular]. HMR_5968, encoded by SLC7A9 or SLC7A6 or SLC3A1.
- histidine [cytosol] + Na+ [extracellular] + threonine [extracellular] -> histidine [extracellular] + Na+ [cytosol] + threonine [cytosol]. HMR_5895, encoded by SLC7A6.
- histidine [extracellular] + homoserine [cytosol] -> histidine [cytosol] + homoserine [extracellular]. HMR_5969, encoded by SLC7A9 or SLC7A6 or SLC3A1.
- histidine [cytosol] + homoserine [extracellular] + Na+ [extracellular] -> histidine [extracellular] + homoserine [cytosol] + Na+ [cytosol]. HMR_5900, encoded by SLC7A6.
- histidine [extracellular] + isoleucine [cytosol] -> histidine [cytosol] + isoleucine [extracellular]. HMR_5970, encoded by SLC7A9 or SLC7A6 or SLC3A1.
- histidine [cytosol] + isoleucine [extracellular] + Na+ [extracellular] -> histidine [extracellular] + isoleucine [cytosol] + Na+ [cytosol]. HMR_5905, encoded by SLC7A6.
- H+ [cytosol] + histidine [extracellular] + Na+ [extracellular] -> H+ [extracellular] + histidine [cytosol] + Na+ [cytosol]. HMR_6384, encoded by SLC38A5 or ENSG00000087916 or SLC38A2.
- chloride [extracellular] + histidine [extracellular] + 2 Na+ [extracellular] -> chloride [cytosol] + histidine [cytosol] + 2 Na+ [cytosol]. HMR 9593, encoded by ENSG00000087916 or SLC6A9.
- isoleucine [cytosol] + serine [extracellular] <-> isoleucine [extracellular] + serine [cytosol]. HMR_5511, encoded by SLC7A5.

Subsystem: Transport, extracellular